m9-EX_glcn_e:7.44Context_Model (extrevaro/e-merlin): Alternate Carbon
Organism: Pseudomonas putida KT2440
4 reactions and 3 genes.
The model file names no subsystems; reactions are grouped by the subsystem or pathway that their identifiers have in BiGG, VMH, KEGG or MetaCyc, so a group may be only a fragment of its pathway.

1. Trans-aconitate methyltransferase (ACONMT), EC 2.1.1.144
   Trans-Aconitate + S-Adenosyl-L-methionine => E-3-carboxy-2-pentenedioate 6-methyl ester + S-Adenosyl-L-homocysteine  (cytosol)
   Genes: PP_2545

2. 1,3-propanediol dehydrogenase (13PPDH2_1)
   H+ + L-Lactaldehyde + NADPH <=> NADP+ + 1,3-Propanediol  (cytosol)
   Genes: PP_2492

3. Aldehyde dehydrogenase (propanal, NADP) (ALDD3y_copy2)
   H2O + NADP+ + Propanal => 2 H+ + NADPH + Propionate (n-C3:0)  (cytosol)
   Genes: PP_2492

4. Ring 1 2 epoxyphenylacetyl CoA thioesterase (REPHACCOAT)
   H2O + Ring 1,2-epoxyphenylacetyl-CoA => CoA + Ring 1 2 epoxyphenylacetate  (cytosol)
   Genes: PP_3285

Genes: PP_2545, PP_2492, PP_3285